1-Acyl-sn-glycero-3-phosphoethanolamine (N-C12:0) metabolism (SMP0701091)

Organism: [Clostridium] innocuum 2959
Category: Metabolite Pathway / Metabolic
Propagated by homology from SMP0652505

Summary
The metabolism of 1-Acyl-sn-glycero-3-phosphoethanolamine compounds represents a tightly coordinated sequence of biosynthetic and degradative processes that connect lipid metabolism with central carbon pathways such as glycolysis. The pathway typically begins with the formation of glycerol 3-phosphate, generated through the NADPH-dependent reduction of dihydroxyacetone phosphate (DHAP) by glycerol-3-phosphate dehydrogenase, linking the lipid pathway to glycolytic intermediates. This glycerol 3-phosphate then serves as a foundational scaffold for phospholipid biosynthesis. In the first acylation step, glycerol-3-phosphate acyltransferase transfers an acyl group from a corresponding acyl-CoA (such as lauroyl-, myristoyl-, or palmitoyl-CoA) to the sn-1 position, producing a lysophosphatidic acid (LysoPA) species. A second acyl chain, typically unsaturated, is added at the sn-2 position by 1-acylglycerol-3-phosphate O-acyltransferase, forming a fully acylated phosphatidic acid (PA). This PA is then activated by CDP-diglyceride synthetase using cytidine triphosphate (CTP) to yield CDP-diacylglycerol (CDP-DG), a key intermediate in the biosynthesis of phospholipids. Through the action of phosphatidylserine synthase, L-serine is incorporated to form phosphatidylserine (PS), which is subsequently decarboxylated by phosphatidylserine decarboxylase to produce phosphatidylethanolamine (PE). This PE can then undergo N-acylation of its ethanolamine headgroup, catalyzed by phospholipase A1, which transfers an additional acyl group (often saturated) from an acyl-CoA to form 1-Acyl-sn-glycero-3-phosphoethanolamine (N-acyl-PE). At this point, the N-acyl-PE molecule may function as a membrane-associated signaling or structural lipid. However, it can also be routed back into central metabolism. Glycerophosphoryl diester phosphodiesterase hydrolyzes the compound to yield 1-acyl-sn-glycerol 3-phosphate, ethanolamine, and a proton. The liberated ethanolamine is further catabolized by ethanolamine ammonia-lyase, which converts it into acetaldehyde and ammonia. Acetaldehyde is then oxidized by acetaldehyde dehydrogenase in the presence of NAD⁺ and Coenzyme A to form acetyl-CoA, a core metabolic intermediate that feeds directly into the TCA cycle or glycolysis via the acetyl-CoA.